# Valine, leucine and isoleucine biosynthesis - Streptomyces sp. ICC4
KEGG pathway stic00290
Organism: Streptomyces sp. ICC4 (Prokaryotes > Bacteria > Actinomycetota > Streptomyces)
Genes are placed on KEGG's reference pathway by orthology. The organism may not use every step.
Only part of this genome's gene assignments is listed here.
Class: Metabolism > Amino acid metabolism

[Valine/isoleucine biosynthesis, pyruvate => valine / 2-oxobutanoate => isoleucine (module M00019, complete in this genome)]
Step 1: Pyruvate => (S)-2-Acetolactate. (S)-2-Acetolactate + CO2 <=> 2 Pyruvate (R00226, EC 2.2.1.6). Catalysed by acetolactate synthase I/II/III large subunit: DRB89_02855, DRB89_05520; acetolactate synthase I/III small subunit: DRB89_05515.
Step 2: (S)-2-Acetolactate <=> 3-Hydroxy-3-methyl-2-oxobutanoic acid (R05071, EC 1.1.1.86). Catalysed by ketol-acid reductoisomerase: DRB89_05510.
Step 3: 3-Hydroxy-3-methyl-2-oxobutanoic acid <=> (R)-2,3-Dihydroxy-3-methylbutanoate. (R)-2,3-Dihydroxy-3-methylbutanoate + NADP+ <=> 3-Hydroxy-3-methyl-2-oxobutanoic acid + NADPH + H+ (R04440, EC 1.1.1.86). Catalysed by ketol-acid reductoisomerase: DRB89_05510.
* Alternative to steps 2-3: (S)-2-Acetolactate => (R)-2,3-Dihydroxy-3-methylbutanoate. (R)-2,3-Dihydroxy-3-methylbutanoate + NADP+ <=> (S)-2-Acetolactate + NADPH + H+ (R04439, EC 1.1.1.86). Catalysed by ketol-acid reductoisomerase: DRB89_05510.
Step 4: (R)-2,3-Dihydroxy-3-methylbutanoate => 3-Methyl-2-oxobutanoic acid. (R)-2,3-Dihydroxy-3-methylbutanoate <=> 3-Methyl-2-oxobutanoic acid + H2O (R04441, EC 4.2.1.9). Catalysed by dihydroxy-acid dehydratase: DRB89_30725.
Step 5: 3-Methyl-2-oxobutanoic acid => L-Valine. L-Valine + 2-Oxoglutarate <=> 3-Methyl-2-oxobutanoic acid + L-Glutamate (R01214, EC 2.6.1.42). Catalysed by branched-chain amino acid aminotransferase: DRB89_05440, DRB89_18460, DRB89_24790.
Step 6: New starting compound: 2-Oxobutanoate => (S)-2-Aceto-2-hydroxybutanoate. Pyruvate + 2-Oxobutanoate <=> (S)-2-Aceto-2-hydroxybutanoate + CO2 (R08648, EC 2.2.1.6). Catalysed by acetolactate synthase I/II/III large subunit: DRB89_02855, DRB89_05520; acetolactate synthase I/III small subunit: DRB89_05515.
Step 7: (S)-2-Aceto-2-hydroxybutanoate <=> (R)-3-Hydroxy-3-methyl-2-oxopentanoate (R05069, EC 1.1.1.86). Catalysed by ketol-acid reductoisomerase: DRB89_05510.
Step 8: (R)-3-Hydroxy-3-methyl-2-oxopentanoate <=> (R)-2,3-Dihydroxy-3-methylpentanoate. (R)-2,3-Dihydroxy-3-methylpentanoate + NADP+ <=> (R)-3-Hydroxy-3-methyl-2-oxopentanoate + NADPH + H+ (R05068, EC 1.1.1.86). Catalysed by ketol-acid reductoisomerase: DRB89_05510.
Step 9: (R)-2,3-Dihydroxy-3-methylpentanoate => (S)-3-Methyl-2-oxopentanoic acid. (R)-2,3-Dihydroxy-3-methylpentanoate <=> (S)-3-Methyl-2-oxopentanoic acid + H2O (R05070, EC 4.2.1.9). Catalysed by dihydroxy-acid dehydratase: DRB89_30725.
Step 10: (S)-3-Methyl-2-oxopentanoic acid => L-Isoleucine. L-Isoleucine + 2-Oxoglutarate <=> (S)-3-Methyl-2-oxopentanoic acid + L-Glutamate (R02199, EC 2.6.1.42). Catalysed by branched-chain amino acid aminotransferase: DRB89_05440, DRB89_18460, DRB89_24790.

[Leucine biosynthesis, 2-oxoisovalerate => 2-oxoisocaproate (module M00432, complete in this genome)]
Step 1: 3-Methyl-2-oxobutanoic acid + Acetyl-CoA => alpha-Isopropylmalate. alpha-Isopropylmalate + CoA <=> Acetyl-CoA + 3-Methyl-2-oxobutanoic acid + H2O (R01213, EC 2.3.3.13). Catalysed by 2-isopropylmalate synthase: DRB89_05405, leuA (DRB89_24180).
Step 2: alpha-Isopropylmalate <=> (2R,3S)-3-Isopropylmalate. alpha-Isopropylmalate <=> 2-Isopropylmaleate + H2O (R03968, EC 4.2.1.33). Catalysed by 3-isopropylmalate/(R)-2-methylmalate dehydratase large subunit: leuC (DRB89_23245); 3-isopropylmalate/(R)-2-methylmalate dehydratase small subunit: leuD (DRB89_23250). Then: (2R,3S)-3-Isopropylmalate <=> 2-Isopropylmaleate + H2O (R04001, EC 4.2.1.33). Catalysed by 3-isopropylmalate/(R)-2-methylmalate dehydratase large subunit: leuC; 3-isopropylmalate/(R)-2-methylmalate dehydratase small subunit: leuD.
Step 3: (2R,3S)-3-Isopropylmalate => 4-Methyl-2-oxopentanoate. (2R,3S)-3-Isopropylmalate + NAD+ <=> (2S)-2-Isopropyl-3-oxosuccinate + NADH + H+ (R04426, EC 1.1.1.85). Catalysed by 3-isopropylmalate dehydrogenase: DRB89_05445. Then: 4-Methyl-2-oxopentanoate + CO2 <=> (2S)-2-Isopropyl-3-oxosuccinate (R01652). Non-enzymatic.

[Isoleucine biosynthesis, pyruvate => 2-oxobutanoate (module M00535, partly present)]
Step 1: Pyruvate => (R)-2-Methylmalate. Reaction R07399.
Step 2: (R)-2-Methylmalate => 2-Methylmaleate. (R)-2-Methylmalate <=> 2-Methylmaleate + H2O (R03896, EC 4.2.1.35). Catalysed by 3-isopropylmalate/(R)-2-methylmalate dehydratase large subunit: leuC; 3-isopropylmalate/(R)-2-methylmalate dehydratase small subunit: leuD.
Step 3: 2-Methylmaleate => D-erythro-3-Methylmalate. 2-Methylmaleate + H2O <=> D-erythro-3-Methylmalate (R03898, EC 4.2.1.35). Catalysed by 3-isopropylmalate/(R)-2-methylmalate dehydratase large subunit: leuC; 3-isopropylmalate/(R)-2-methylmalate dehydratase small subunit: leuD.
Step 4: D-erythro-3-Methylmalate => 2-Oxobutanoate. 2-Oxobutanoate + CO2 + NADH + H+ <=> D-erythro-3-Methylmalate + NAD+ (R00994, EC 1.1.1.85). Catalysed by 3-isopropylmalate dehydrogenase: DRB89_05445.

[Further reactions]
* L-Threonine => 2-Oxobutanoate. L-Threonine <=> 2-Oxobutanoate + Ammonia (R00996, EC 4.3.1.19). Catalysed by threonine dehydratase: DRB89_18275, DRB89_18740.
* 3-Methyl-2-oxobutanoic acid <=> L-Valine. L-Valine + Pyruvate <=> 3-Methyl-2-oxobutanoic acid + L-Alanine (R01215, EC 2.6.1.66). Catalysed by alanine-synthesizing transaminase: DRB89_18365.
* L-Leucine <=> 4-Methyl-2-oxopentanoate. L-Leucine + 2-Oxoglutarate <=> 4-Methyl-2-oxopentanoate + L-Glutamate (R01090, EC 2.6.1.42). Catalysed by branched-chain amino acid aminotransferase: DRB89_05440, DRB89_18460, DRB89_24790.

[Modules complete in this genome]
* Valine/isoleucine biosynthesis, pyruvate => valine / 2-oxobutanoate => isoleucine (M00019)
* Isoleucine biosynthesis, threonine => 2-oxobutanoate => isoleucine (M00570)
* Leucine biosynthesis, 2-oxoisovalerate => 2-oxoisocaproate (M00432)
